Pathway: Riboflavin metabolism - Bacillus amyloliquefaciens DSM 7
KEGG pathway bao00740
Organism: Bacillus amyloliquefaciens DSM 7 (Prokaryotes > Bacteria > Bacilli > Bacillus)
The steps and any description are KEGG's general ones. This genome's genes are matched to them by orthology.
Class: Metabolism > Metabolism of cofactors and vitamins

[Riboflavin biosynthesis, plants and bacteria, GTP => riboflavin/FMN/FAD (module M00125, complete in this genome)]
Step 1: GTP => 2,5-Diamino-6-(5-phospho-D-ribosylamino)pyrimidin-4(3H)-one. GTP + 4 H2O <=> Formate + 2,5-Diamino-6-(5-phospho-D-ribosylamino)pyrimidin-4(3H)-one + 2 Orthophosphate (R00425, EC 3.5.4.25). Catalysed by 3,4-dihydroxy 2-butanone 4-phosphate synthase / GTP cyclohydrolase II: ribAB (BAMF_2225).
Step 2: 2,5-Diamino-6-(5-phospho-D-ribosylamino)pyrimidin-4(3H)-one => 5-Amino-6-(5'-phosphoribosylamino)uracil. 2,5-Diamino-6-(5-phospho-D-ribosylamino)pyrimidin-4(3H)-one + H2O <=> 5-Amino-6-(5'-phosphoribosylamino)uracil + Ammonia (R03459, EC 3.5.4.26). Catalysed by diaminohydroxyphosphoribosylaminopyrimidine deaminase / 5-amino-6-(5-phosphoribosylamino)uracil reductase: ribD (BAMF_2227).
Step 3: 5-Amino-6-(5'-phosphoribosylamino)uracil => 5-Amino-6-(5'-phospho-D-ribitylamino)uracil. 5-Amino-6-(5'-phospho-D-ribitylamino)uracil + NADP+ <=> 5-Amino-6-(5'-phosphoribosylamino)uracil + NADPH + H+ (R03458, EC 1.1.1.193). Catalysed by diaminohydroxyphosphoribosylaminopyrimidine deaminase / 5-amino-6-(5-phosphoribosylamino)uracil reductase: ribD.
Step 4: 5-Amino-6-(5'-phospho-D-ribitylamino)uracil => 5-Amino-6-(1-D-ribitylamino)uracil. 5-Amino-6-(5'-phospho-D-ribitylamino)uracil + H2O <=> 5-Amino-6-(1-D-ribitylamino)uracil + Orthophosphate (R07280, EC 3.1.3.104). Catalysed by 5-amino-6-(5-phospho-D-ribitylamino)uracil phosphatase: ycsE (BAMF_0371), yitU (BAMF_1186), ywtE (BAMF_3424).
Step 5: New starting compound: D-Ribulose 5-phosphate => L-3,4-Dihydroxybutan-2-one 4-phosphate. D-Ribulose 5-phosphate <=> L-3,4-Dihydroxybutan-2-one 4-phosphate + Formate (R07281, EC 4.1.99.12). Catalysed by 3,4-dihydroxy 2-butanone 4-phosphate synthase / GTP cyclohydrolase II: ribAB.
Step 6: 5-Amino-6-(1-D-ribitylamino)uracil + L-3,4-Dihydroxybutan-2-one 4-phosphate => 6,7-Dimethyl-8-(D-ribityl)lumazine. 5-Amino-6-(1-D-ribitylamino)uracil + L-3,4-Dihydroxybutan-2-one 4-phosphate <=> 6,7-Dimethyl-8-(D-ribityl)lumazine + 2 H2O + Orthophosphate (R04457, EC 2.5.1.78). Catalysed by 6,7-dimethyl-8-ribityllumazine synthase: ribH (BAMF_2224).
Step 7: 6,7-Dimethyl-8-(D-ribityl)lumazine => Riboflavin. 2 6,7-Dimethyl-8-(D-ribityl)lumazine <=> Riboflavin + 5-Amino-6-(1-D-ribitylamino)uracil (R00066, EC 2.5.1.9). Catalysed by riboflavin synthase: ribE (BAMF_2226).
Step 8: Riboflavin => FMN. ATP + Riboflavin <=> ADP + FMN (R00549, EC 2.7.1.26). Catalysed by riboflavin kinase / FMN adenylyltransferase: ribC (BAMF_1739).
Step 9: FMN => FAD. ATP + FMN <=> Diphosphate + FAD (R00161, EC 2.7.7.2). Catalysed by riboflavin kinase / FMN adenylyltransferase: ribC.

[Further reactions]
- FMN => Reduced FMN. Reduced FMN + NAD+ <=> FMN + NADH + H+ (R05705, EC 1.5.1.39). Catalysed by FMN reductase [NAD(P)H]: ycnD (BAMF_0354).
- Dimethylallyl phosphate + Reduced FMN => Prenylated FMNH2. Dimethylallyl phosphate + Reduced FMN <=> Prenylated FMNH2 + Orthophosphate (R11225, EC 2.5.1.129). Catalysed by flavin prenyltransferase: bsdB (BAMF_0323).
- FMN => Reduced FMN. Reduced FMN + NADP+ <=> FMN + NADPH + H+ (R05706, EC 1.5.1.38, 1.5.1.39). Catalysed by FMN reductase (NADPH): nfrA (BAMF_3646); FMN reductase [NAD(P)H]: ycnD.
- Dimethylallyl diphosphate => Dimethylallyl phosphate. Dimethylallyl diphosphate + H2O <=> Dimethylallyl phosphate + Orthophosphate (R12896, EC 3.6.1.-). Catalysed by ADP-ribose diphosphatase: nudF (BAMF_2258).
- Prenol => Dimethylallyl phosphate. Prenol + ATP <=> Dimethylallyl phosphate + ADP (R12897, EC 2.7.1.-). Catalysed by hydroxyethylthiazole kinase: thiM (BAMF_3667).

[Modules complete in this genome]
- Riboflavin biosynthesis, plants and bacteria, GTP => riboflavin/FMN/FAD (M00125)
